KBase model GCF_000832905.1: Alternate Carbon Metabolism
Organism: Heyndrickxia coagulans DSM 1 = ATCC 7050
7 reactions and 5 genes.
The model file names no subsystems; reactions are grouped by the subsystem or pathway that their identifiers have in BiGG, VMH, KEGG or MetaCyc, so a group may be only a fragment of its pathway.

reaction | equation | compartment | EC | gene rule | PMID
Lactose galactohydrolase | H2O + LACT <=> D-Glucose + Galactose | cytosol | 3.2.1.108, 3.2.1.23 | BF29_RS14215 | -
Maltodextrin glucosidase (maltopentaose) | H2O + Maltopentaose <=> D-Glucose + Maltotetraose | cytosol | - | BF29_RS09850 and BF29_RS09815 | -
Maltodextrin glucosidase (maltohexaose) | H2O + Maltohexaose <=> D-Glucose + Maltopentaose | cytosol | - | BF29_RS09850 and BF29_RS09815 | -
Maltodextrin glucosidase (maltotetraose) | H2O + Maltotetraose <=> D-Glucose + Amylotriose | cytosol | - | BF29_RS09850 and BF29_RS09815 | -
Maltodextrin glucosidase (maltoheptaose) | H2O + Maltoheptaose <=> D-Glucose + Maltohexaose | cytosol | - | BF29_RS09850 and BF29_RS09815 | -
Acetyl-CoA:maltose O-acetyltransferase | Acetyl-CoA + Maltose => CoA + Acetyl-maltose | cytosol | 2.3.1.79 | BF29_RS14250 | -
Arbutin 6-phosphate glucohydrolase | H2O + Arbutin-6P <=> D-glucose-6-phosphate + Quinol | cytosol | 3.2.1.86 | BF29_RS14570 | -